gapseq_com (YunliEricHsieh/IMIC): phosphatidylcholine acyl editing
Organism: an organism or community that the file does not name
36 reactions and 38 genes.
The model file names no subsystems; reactions are grouped by the subsystem or pathway that their identifiers have in BiGG, VMH, KEGG or MetaCyc, so a group may be only a fragment of its pathway.

1. Butanoate:CoA ligase (AMP-forming)
   ATP-c0 + Butyrate-c0 + CoA-c0 => H+-c0 + PPi-c0 + Butyryl-CoA-c0 + AMP-c0  (c 8)
   Genes: HLX50_02140 or HLX50_04245 or HLX50_08315

2. fatty-acid--CoA ligase (Iso-C16:1)
   H+-c0 + PPi-c0 + AMP-c0 + Iso-C16-c0 => ATP-c0 + CoA-c0 + Fatty acid (Iso-C16-c0  (c 8)
   Genes: HLX50_21315

3. Palmitate:CoA ligase (AMP-forming)
   Palmitate-c0 + ATP-c0 + CoA-c0 => H+-c0 + PPi-c0 + Palmitoyl-CoA-c0 + AMP-c0  (c 8)
   Genes: HLX50_05355 or HLX50_09775 or HLX50_10420 or HLX50_18945 or HLX50_19225

4. fatty-acid--CoA ligase (anteiso-C17:1)
   H+-c0 + PPi-c0 + AMP-c0 + Anteiso-C17-c0 => ATP-c0 + CoA-c0 + Fatty acid (Anteiso-C17-c0  (c 8)
   Genes: HLX50_02045

5. FACOAL140(ISO)
   ATP-c0 + CoA-c0 + fa1-c0 => PPi-c0 + AMP-c0 + fa1coa-c0  (c 8)
   Genes: HLX50_01035 or HLX50_03260 or HLX50_03455 or HLX50_14990 or HLX50_20295 or HLX50_22670 or HLX50_20085 or HLX50_22525

6. fatty-acid--CoA ligase (Iso-C17:1)
   H+-c0 + PPi-c0 + AMP-c0 + Iso-C17-c0 => ATP-c0 + CoA-c0 + Fatty acid (Iso-C17-c0  (c 8)
   Genes: HLX50_09390

7. FACOAL150(anteiso)
   ATP-c0 + CoA-c0 + fa4-c0 => PPi-c0 + AMP-c0 + fa4coa-c0  (c 8)
   Genes: HLX50_01035 or HLX50_03260 or HLX50_03455 or HLX50_14990 or HLX50_20295 or HLX50_22670 or HLX50_10105

8. FACOAL150(ISO)
   ATP-c0 + CoA-c0 + fa3-c0 => PPi-c0 + AMP-c0 + fa3coa-c0  (c 8)
   Genes: HLX50_01035 or HLX50_03260 or HLX50_03455 or HLX50_14990 or HLX50_20295 or HLX50_22670 or HLX50_10105

9. FACOAL160(ISO)
   ATP-c0 + CoA-c0 + fa6-c0 => PPi-c0 + AMP-c0 + fa6coa-c0  (c 8)
   Genes: HLX50_01035 or HLX50_03260 or HLX50_03455 or HLX50_14990 or HLX50_20295 or HLX50_22670 or HLX50_10105

10. FACOAL170(anteiso)
   ATP-c0 + CoA-c0 + fa12-c0 => PPi-c0 + AMP-c0 + fa12coa-c0  (c 8)
   Genes: HLX50_01035 or HLX50_03260 or HLX50_03455 or HLX50_14990 or HLX50_20295 or HLX50_22670 or HLX50_10105

11. FACOAL170(ISO)
   ATP-c0 + CoA-c0 + fa11-c0 => PPi-c0 + AMP-c0 + fa11coa-c0  (c 8)
   Genes: HLX50_01035 or HLX50_03260 or HLX50_03455 or HLX50_14990 or HLX50_20295 or HLX50_22670 or HLX50_10105

12. acyl-coenzyme A ligase
   ATP-c0 + Myristic acid-c0 + CoA-c0 => H+-c0 + PPi-c0 + Myristoyl-CoA-c0 + AMP-c0  (c 8)
   Genes: HLX50_00875

13. fatty-acid-CoA ligase (decanoate transport via vectoral Co-A coupling)
   ATP-c0 [c 8] + CoA-c0 [c 8] + H+-e0 [extracellular space] + Decanoate-e0 [extracellular space] => 2 H+-c0 [c 8] + Decanoyl-CoA-c0 [c 8] + PPi-c0 [c 8] + AMP-c0 [c 8]
   Genes: HLX50_10900

14. fatty-acid-CoA ligase (dodecanoate transport via vectoral Co-A coupling)
   ATP-c0 [c 8] + CoA-c0 [c 8] + H+-e0 [extracellular space] + ddca-e0 [extracellular space] => 2 H+-c0 [c 8] + PPi-c0 [c 8] + Lauroyl-CoA-c0 [c 8] + AMP-c0 [c 8]
   Genes: HLX50_00170

15. fatty-acid-CoA ligase (tetradecanoate transport via vectoral Co-A coupling)
   ATP-c0 [c 8] + CoA-c0 [c 8] + H+-e0 [extracellular space] + Myristic acid-e0 [extracellular space] => 2 H+-c0 [c 8] + PPi-c0 [c 8] + Myristoyl-CoA-c0 [c 8] + AMP-c0 [c 8]
   Genes: HLX50_12195

16. fatty-acid-CoA ligase (tetradecenoate transport via vectoral Co-A coupling)
   ATP-c0 [c 8] + CoA-c0 [c 8] + H+-e0 [extracellular space] + tetradecenoate-e0 [extracellular space] => H+-c0 [c 8] + PPi-c0 [c 8] + AMP-c0 [c 8] + Tetradecenoyl-CoA-c0 [c 8]
   Genes: HLX50_09545

17. fatty-acid-CoA ligase (hexadecanoate transport via vectoral Co-A coupling)
   ATP-c0 [c 8] + CoA-c0 [c 8] + H+-e0 [extracellular space] + Palmitate-e0 [extracellular space] => 2 H+-c0 [c 8] + PPi-c0 [c 8] + Palmitoyl-CoA-c0 [c 8] + AMP-c0 [c 8]
   Genes: HLX50_12035

18. fatty-acid-CoA ligase (hexadecenoate transport via vectoral Co-A coupling)
   ATP-c0 [c 8] + CoA-c0 [c 8] + H+-e0 [extracellular space] + hexadecenoate-e0 [extracellular space] => H+-c0 [c 8] + PPi-c0 [c 8] + Hexadecenoyl-CoA-c0 [c 8] + AMP-c0 [c 8]
   Genes: HLX50_07235

19. fatty-acid-CoA ligase (octadecanoate transport via vectoral Co-A coupling)
   ATP-c0 [c 8] + CoA-c0 [c 8] + H+-e0 [extracellular space] + ocdca-e0 [extracellular space] => 2 H+-c0 [c 8] + PPi-c0 [c 8] + strcoa-c0 [c 8] + AMP-c0 [c 8]
   Genes: HLX50_12750 or HLX50_12775

20. fatty-acid-CoA ligase (octadecenoate transport via vectoral Co-A coupling)
   ATP-c0 [c 8] + CoA-c0 [c 8] + H+-e0 [extracellular space] + octadecenoate-e0 [extracellular space] => H+-c0 [c 8] + PPi-c0 [c 8] + 2 Oleoyl-CoA-c0 [c 8] + AMP-c0 [c 8]
   Genes: HLX50_12750 or HLX50_12775

21. fatty-acid-CoA ligase (hexanoate transport via vectoral Co-A coupling)
   ATP-c0 [c 8] + CoA-c0 [c 8] + H+-e0 [extracellular space] + Hexanoate-e0 [extracellular space] => 2 H+-c0 [c 8] + PPi-c0 [c 8] + Hexanoyl-CoA-c0 [c 8] + AMP-c0 [c 8]
   Genes: HLX50_19340

22. fatty-acid-CoA ligase (octanoate transport via vectoral Co-A coupling)
   ATP-c0 [c 8] + CoA-c0 [c 8] + H+-e0 [extracellular space] + octanoate-e0 [extracellular space] => 2 H+-c0 [c 8] + Octanoyl-CoA-c0 [c 8] + PPi-c0 [c 8] + AMP-c0 [c 8]
   Genes: HLX50_06835

23. octanoyl-CoA ligase
   ATP-c0 + CoA-c0 + octanoate-c0 => H+-c0 + Octanoyl-CoA-c0 + PPi-c0 + AMP-c0  (c 8)
   Genes: HLX50_05355 or HLX50_09775 or HLX50_10420 or HLX50_18945 or HLX50_19225

24. fatty-acid--CoA ligase (octadecynoate)
   ATP-c0 + octadecynoate-c0 + CoA-c0 => PPi-c0 + AMP-c0 + Octadecynoyl-CoA-c0  (c 8)
   Genes: HLX50_05355 or HLX50_09775 or HLX50_10420 or HLX50_18945 or HLX50_19225

25. acyl-coenzyme A ligase
   ocdca-c0 + ATP-c0 + CoA-c0 => H+-c0 + PPi-c0 + strcoa-c0 + AMP-c0  (c 8)
   Genes: HLX50_05355 or HLX50_09775 or HLX50_10420 or HLX50_18945 or HLX50_19225

26. acyl-coenzyme A ligase
   ATP-c0 + ddca-c0 + CoA-c0 => H+-c0 + PPi-c0 + Lauroyl-CoA-c0 + AMP-c0  (c 8)
   Genes: HLX50_05355 or HLX50_09775 or HLX50_10420 or HLX50_18945 or HLX50_19225

27. RXN-13614.c
   Decanoate-c0 + ATP-c0 + CoA-c0 => H+-c0 + Decanoyl-CoA-c0 + PPi-c0 + AMP-c0  (c 8)
   Genes: HLX50_05355 or HLX50_09775 or HLX50_10420 or HLX50_18945 or HLX50_19225

28. fatty-acid--CoA ligase (Iso-C16:1)
   ATP-c0 + CoA-c0 + Fatty acid (Iso-C16-c0 => H+-c0 + PPi-c0 + AMP-c0 + Iso-C16-c0  (c 8)
   Genes: HLX50_07270

29. fatty-acid--CoA ligase (anteiso-C17:1)
   ATP-c0 + CoA-c0 + Fatty acid (Anteiso-C17-c0 => H+-c0 + PPi-c0 + AMP-c0 + Anteiso-C17-c0  (c 8)
   Genes: HLX50_07270

30. fatty-acid--CoA ligase (Iso-C17:1)
   ATP-c0 + CoA-c0 + Fatty acid (Iso-C17-c0 => H+-c0 + PPi-c0 + AMP-c0 + Iso-C17-c0  (c 8)
   Genes: HLX50_07270

31. fatty-acid--CoA ligase (Iso-C14:0)
   ATP-c0 + CoA-c0 + fa1-c0 => PPi-c0 + AMP-c0 + Iso-C14-c0  (c 8)
   Genes: HLX50_10455

32. fatty-acid--CoA ligase (anteiso-C15:0)
   ATP-c0 + CoA-c0 + fa4-c0 => PPi-c0 + AMP-c0 + Anteiso-C15-c0  (c 8)
   Genes: HLX50_22555

33. fatty-acid--CoA ligase (Iso-C15:0)
   ATP-c0 + CoA-c0 + fa3-c0 => PPi-c0 + AMP-c0 + Iso-C15-c0  (c 8)
   Genes: HLX50_21030

34. fatty-acid--CoA ligase (Iso-C16:0)
   ATP-c0 + CoA-c0 + fa6-c0 => PPi-c0 + AMP-c0 + Iso-C16-c0  (c 8)
   Genes: HLX50_08245

35. fatty-acid--CoA ligase (Iso-C17:0)
   ATP-c0 + CoA-c0 + fa11-c0 => PPi-c0 + AMP-c0 + Iso-C17-c0  (c 8)
   Genes: HLX50_04185 or HLX50_19545

36. RXN-9644.c
   Oleate-c0 + ATP-c0 + CoA-c0 => H+-c0 + PPi-c0 + 2 Oleoyl-CoA-c0 + AMP-c0  (c 8)
   Genes: HLX50_09390